Threonine and Lysine Metabolism in an organism that the file does not name
Subsystem of combine_halo_meta100_iML1515_gap_fill_with_core_biomass_without_missing_genes (Halo-GEM), a genome-scale metabolic model of an organism that the file does not name. It holds 15 reactions and 15 genes.

1. L-allo-Threonine Aldolase (LTAA-RXN)
   L-allo-threonine => acetaldehyde + glycine  (cytosol)
   Genes: g2818 or g0652

2. Succinyldiaminopimelate transaminase (SUCCINYLDIAMINOPIMTRANS-RXN), EC 2.6.1.17
   2-oxoglutarate + N-succinyl-L,L-2,6-diaminopimelate <=> L-glutamate + N-succinyl-2-amino-6-ketopimelate  (cytosol)
   Genes: g2668 or g0040 or g2456 or g0851

3. Succinyl-diaminopimelate desuccinylase (SUCCDIAMINOPIMDESUCC-RXN), EC 3.5.1.18
   N-succinyl-L,L-2,6-diaminopimelate + H2O => L,L-diaminopimelate + succinate  (cytosol)
   Genes: g2453

4. Diaminopimelate epimerase (DIAMINOPIMEPIM-RXN), EC 5.1.1.7
   L,L-diaminopimelate <=> meso-diaminopimelate  (cytosol)
   Genes: g1806

5. Diaminopimelate decarboxylase (DIAMINOPIMDECARB-RXN), EC 4.1.1.20
   meso-diaminopimelate + H+ => CO2 + L-lysine  (cytosol)
   Genes: g1807

6. Lysine 2,3-aminomutase (LYSAM), EC 5.4.3.2
   L-lysine <=> (3S)-3,6-Diaminohexanoate  (cytosol)
   Genes: g0443

7. L-allo-threonine dehydrogenase (ATHRDHr), EC 1.1.1.381
   L-allo-threonine + NADP+ <=> L-2-Amino-3-oxobutanoate + NADPH + H+  (cytosol)
   Genes: g2857

8. Homoserine kinase (HSK), EC 2.7.1.39
   ATP + L-homoserine => ADP + O-phospho-L-homoserine + H+  (cytosol)

9. Threonine synthase (THRESYN-RXN), EC 4.2.3.1
   O-phospho-L-homoserine + H2O => phosphate + L-threonine  (cytosol)
   Genes: g2406

10. Threonine aldolase (THREONINE-ALDOLASE-RXN), EC 4.1.2.48, 4.1.2.5
   L-threonine => acetaldehyde + glycine  (cytosol)
   Genes: g2818 or g0652

11. Homoserine dehydrogenase (NADPH) (HSDy), EC 1.1.1.3
   L-homoserine + NADP+ <=> L-aspartate 4-semialdehyde + NADPH + H+  (cytosol)

12. Aspartate-semialdehyde dehydrogenase (ASPARTATE-SEMIALDEHYDE-DEHYDROGENASE-RXN), EC 1.2.1.11
   L-aspartate 4-semialdehyde + NADP+ + phosphate <=> L-aspartyl-4-phosphate + NADPH + H+  (cytosol)
   Genes: g3632

13. Dihydrodipicolinate synthase (DHDPS)
   L-aspartate 4-semialdehyde + pyruvate => 2,3-Dihydrodipicolinate + H+ + 2 H2O  (cytosol)
   Genes: g1167

14. Dihydrodipicolinate reductase (NADPH) (DHDPRy), EC 1.3.1.26
   2,3-Dihydrodipicolinate + NADPH + H+ => (S)-2,3,4,5-tetrahydrodipicolinate + NADP+  (cytosol)
   Genes: g2277

15. Tetrahydrodipicolinate succinylase (THDPS), EC 2.3.1.117
   (S)-2,3,4,5-tetrahydrodipicolinate + succinyl-CoA + H2O => CoA + N-succinyl-2-amino-6-ketopimelate  (cytosol)